Histidine metabolism in Brevibacillus laterosporus
Subsystem of Brevibacillus_laterosporus_GI-9_SEED_model (opencobra/COBRA.papers), a genome-scale metabolic model of Brevibacillus laterosporus. It holds 14 reactions and 17 genes.
The model file names no subsystems; reactions are grouped by the subsystem or pathway that their identifiers have in BiGG, VMH, KEGG or MetaCyc, so a group may be only a fragment of its pathway.

1. 5-Amino-2-oxopentanoate:2-oxoglutarate aminotransferase (rxn02320_c0), EC 2.6.1.9
   2-Oxoglutarate + L-histidinol-phosphate <=> L-Glutamate + imidazole acetol-phosphate  (cytosol_0)
   Genes: BLGI_RS09280 and BLGI_RS09280

2. N-Formimino-L-glutamate formiminohydrolase (rxn01639_c0), EC 3.5.3.8
   L-Glutamate + Formamide => H2O + N-Formimino-L-glutamate  (cytosol_0)
   Genes: BLGI_RS20655

3. 1 5 phospho D ribosyl ATP diphosphate phospho alpha D ribosyl transferase (rxn00789_c0), EC 2.4.2.17
   ATP + PRPP => PPi + H+ + Phosphoribosyl-ATP  (cytosol_0)
   Genes: BLGI_RS17555 or (BLGI_RS17560 and unknown gene)

4. Phosphoribosyl-ATP pyrophosphohydrolase (rxn02834_c0), EC 3.6.1.31
   H2O + Phosphoribosyl-ATP => PPi + 2 H+ + Phosphoribosyl-AMP  (cytosol_0)
   Genes: BLGI_RS17525 and BLGI_RS17525

5. 1-(5-phospho-D-ribosyl)-AMP 1,6-hydrolase (rxn02835_c0), EC 3.5.4.19
   H2O + Phosphoribosyl-AMP <=> phosphoribosylformiminoaicar-phosphate  (cytosol_0)
   Genes: BLGI_RS17525 and BLGI_RS17525

6. N 5 Phospho D ribosylformimino 5 amino 1 5 phospho D ribosyl 4 imidazolecarboxamide ketol isomerase (rxn03175_c0), EC 5.3.1.16
   H+ + phosphoribosylformiminoaicar-phosphate <=> phosphoribulosylformimino-AICAR-phosphate  (cytosol_0)
   Genes: BLGI_RS17535

7. Imidazole-glycerol-3-phosphate synthase (rxn03135_c0), EC 2.4.2.-, 4.1.3.-, 4.3.2.10
   L-Glutamine + phosphoribulosylformimino-AICAR-phosphate => L-Glutamate + 2 H+ + D-erythro-imidazol-glycerol-phosphate + AICAR  (cytosol_0)
   Genes: BLGI_RS17540 and BLGI_RS17530

8. D-erythro-1-(Imidazol-4-yl)glycerol 3-phosphate hydro-lyase (rxn02473_c0), EC 4.2.1.19
   D-erythro-imidazol-glycerol-phosphate => H2O + imidazole acetol-phosphate  (cytosol_0)
   Genes: BLGI_RS17545

9. L-Histidinol:NAD+ oxidoreductase (rxn02159_c0), EC 1.1.1.23
   NAD + L-Histidinol <=> NADH + H+ + L-Histidinal  (cytosol_0)
   Genes: BLGI_RS17550

10. L-Histidinal:NAD+ oxidoreductase (rxn00863_c0), EC 1.1.1.23
   H2O + NAD + L-Histidinal => NADH + 2 H+ + L-Histidine  (cytosol_0)
   Genes: BLGI_RS17550

11. L histidine ammonia lyase urocanate forming (rxn00867_c0), EC 4.3.1.3
   L-Histidine => NH3 + Urocanate  (cytosol_0)
   Genes: BLGI_RS15630 or BLGI_RS19085

12. 4,5-Dihydro-4-oxo-5-imidazolepropanoate hydro-lyase (rxn02085_c0), EC 4.2.1.49
   H+ + 4-Imidazolone-5-propanoate <=> H2O + Urocanate  (cytosol_0)
   Genes: BLGI_RS06530

13. 4-imidazolone-5-propanoate amidohydrolase (rxn01642_c0), EC 3.5.2.7
   H2O + H+ + 4-Imidazolone-5-propanoate => N-Formimino-L-glutamate  (cytosol_0)
   Genes: BLGI_RS06525

14. Imidazole acetaldehyde:NAD+ oxidoreductase (rxn02853_c0), EC 1.2.1.3
   H2O + NAD + Imidazole acetaldehyde => NADH + 2 H+ + 4-Imidazoleacetate  (cytosol_0)
   Genes: BLGI_RS10595 or BLGI_RS05775 or BLGI_RS00815